One subsystem of KBase model GCF_000325665.1, a genome-scale metabolic model of Brachyspira pilosicoli P43/6/78: 11 reactions and 6 genes.
The model file names no subsystems; reactions are grouped by the subsystem or pathway that their identifiers have in BiGG, VMH, KEGG or MetaCyc, so a group may be only a fragment of its pathway.

reaction | equation | compartment | EC | gene rule | PMID
ATP:pantothenate 4'-phosphotransferase | ATP + PAN <=> ADP + H+ + 4-phosphopantothenate | cytosol | 2.7.1.33 | BPP43_RS10420 | -
(R)-4'-Phosphopantothenate:L-cysteine ligase | CTP + L-Cysteine + 4-phosphopantothenate => PPi + CMP + 2 H+ + (R)-4'-Phosphopantothenoyl-L-cysteine | cytosol | 6.3.2.5 | BPP43_RS06220 | -
N-[(R)-4'-Phosphopantothenoyl]-L-cysteine carboxy-lyase | H+ + (R)-4'-Phosphopantothenoyl-L-cysteine => CO2 + Phosphopantetheine | cytosol | 4.1.1.36 | BPP43_RS06220 | -
ATP:pantetheine-4'-phosphate adenylyltransferase | ATP + Phosphopantetheine <=> PPi + Dephospho-CoA | cytosol | 2.7.7.3 | BPP43_RS06150 | -
ATP:dephospho-CoA 3'-phosphotransferase | ATP + Dephospho-CoA => ADP + CoA + H+ | cytosol | 2.7.1.24 | BPP43_RS00250 | -
(R)-4'-Phosphopantothenate:L-cysteine ligase | ATP + L-Cysteine + 4-phosphopantothenate => PPi + AMP + 2 H+ + (R)-4'-Phosphopantothenoyl-L-cysteine | cytosol | 6.3.2.5, 6.3.2.51 | BPP43_RS06220 | -
(R)-Pantoate:NADP+ 2-oxidoreductase | NADP + Pantoate <=> NADPH + H+ + 2-Dehydropantoate | cytosol | 1.1.1.169 | BPP43_RS01990 | -
2,3-Dihydroxy-3-methylbutanoate:NADP+ oxidoreductase (isomerizing) | NADPH + H+ + ALCTT <=> NADP + 2,3-Dihydroxy-isovalerate | cytosol | 1.1.1.86 | BPP43_RS01990 | -
2,3-Dihydroxy-3-methylbutanoate hydro-lyase | 2,3-Dihydroxy-isovalerate => H2O + 3-Methyl-2-oxobutanoate | cytosol | 4.2.1.9 | BPP43_RS00460 | -
5,10-Methylenetetrahydrofolate:3-methyl-2-oxobutanoate hydroxymethyltransferase | H2O + 3-Methyl-2-oxobutanoate + 5-10-Methylenetetrahydrofolate => Tetrahydrofolate + 2-Dehydropantoate | cytosol | 2.1.2.11 | - | -
CoA:apo-[acyl-carrier-protein] pantetheinephosphotransferase | CoA + apo-ACP => Adenosine 3-5-bisphosphate + ACP | cytosol | 2.7.8.-, 2.7.8.7 | - | -

Subsystem: Pantothenate and CoA biosynthesis